# Selenocompound metabolism - Bacillus velezensis UCMB5113
KEGG pathway bamn00450
Organism: Bacillus velezensis UCMB5113 (Prokaryotes > Bacteria > Bacilli > Bacillus)
The steps and any description are KEGG's general ones. This genome's genes are matched to them by orthology.
Class: Metabolism > Metabolism of other amino acids

## Reactions
* L-Selenocysteine => L-Alanine + Hydrogen selenide. L-Selenocysteine + Reduced acceptor <=> Hydrogen selenide + L-Alanine + Acceptor (R03599, EC 4.4.1.16). Catalysed by cysteine desulfurase / selenocysteine lyase: sufS (BASU_2897).
* Selenate => Adenylyl selenate. ATP + Selenate <=> Diphosphate + Adenylyl selenate (R04929, EC 2.7.7.4). Catalysed by sulfate adenylyltransferase: sat (BASU_1498).
* L-Selenocysteine => L-Selenocystathionine. O-Phosphorylhomoserine + L-Selenocysteine <=> L-Selenocystathionine + Orthophosphate (R04944, EC 2.5.1.48). Catalysed by cystathionine gamma-synthase: metI (BASU_1132).
* L-Selenocystathionine => Selenohomocysteine. L-Selenocystathionine + H2O <=> Selenohomocysteine + Ammonia + Pyruvate (R04941, EC 4.4.1.13). Catalysed by cysteine-S-conjugate beta-lyase: metC (BASU_1133); cysteine-S-conjugate beta-lyase: patB (BASU_2774).
* Selenohomocysteine => L-Selenomethionine. Selenohomocysteine + 5-Methyltetrahydropteroyltri-L-glutamate <=> L-Selenomethionine + Tetrahydropteroyltri-L-glutamate (R09365, EC 2.1.1.13, 2.1.1.14). Catalysed by 5-methyltetrahydropteroyltriglutamate--homocysteine methyltransferase: metE (BASU_1261); methionine synthase / methylenetetrahydrofolate reductase (NADH): samT (BASU_1041).
* L-Selenomethionine => Selenomethionyl-tRNA(Met). ATP + L-Selenomethionine + tRNA(Met) <=> AMP + Diphosphate + Selenomethionyl-tRNA(Met) (R04773, EC 6.1.1.10). Catalysed by methionyl-tRNA synthetase: metS (BASU_0042).
* L-Selenocysteine => L-Selenocystathionine. O-Succinyl-L-homoserine + L-Selenocysteine <=> L-Selenocystathionine + Succinate (R04946, EC 2.5.1.48). Catalysed by cystathionine gamma-synthase: metI.
* Selenite => Hydrogen selenide. Hydrogen selenide + 3 NADP+ + 3 H2O <=> Selenite + 3 NADPH + 5 H+ (R03596, EC 1.8.1.9). Catalysed by thioredoxin reductase (NADPH): trxB (BASU_3116).
* Methylselenic acid => Methaneselenol. 2 NADPH + 2 H+ + Methylselenic acid <=> 2 NADP+ + 2 H2O + Methaneselenol (R09372, EC 1.8.1.9). Catalysed by thioredoxin reductase (NADPH): trxB.
